One subsystem of Gut microbiome atlas model msp_0585, a genome-scale metabolic model of Methanobrevibacter smithii 1 (metagenomic species pangenome msp_0585): 8 reactions.
The model file names no subsystems; reactions are grouped by the subsystem or pathway that their identifiers have in BiGG, VMH, KEGG or MetaCyc, so a group may be only a fragment of its pathway.

- ATP + D-Ribose -> ADP + ribose-5-phosphate in the cytosol. ATP:D-ribose 5-phosphotransferase (EC 2.7.1.15), no gene assigned.
- ATP + ribose-5-phosphate -> AMP + PRPP in the cytosol. ATP:D-ribose-5-phosphate pyrophosphotransferase (EC 2.7.6.1), no gene assigned.
- ribose-5-phosphate <-> D-Ribulose5-phosphate in the cytosol. D-Ribose-5-phosphate ketol-isomerase (EC 5.3.1.6), no gene assigned.
- Formaldehyde + D-Ribulose5-phosphate -> D-arabino-6-Phospho-hex-3-ulose in the cytosol. D-arabino-3-Hexulose 6-phosphate formaldehyde-lyase (EC 4.1.2.-), no gene assigned.
- Ribose 1-phosphate <-> ribose-5-phosphate in the cytosol. D-Ribose 1,5-phosphomutase (EC 5.4.2.2, 5.4.2.7), no gene assigned.
- deoxyribose-5-phosphate <-> Acetaldehyde + Glyceraldehyde3-phosphate in the cytosol. 2-Deoxy-D-ribose-5-phosphate acetaldehyde-lyase (EC 4.1.2.4), no gene assigned.
- ADP + deoxyribose-5-phosphate <-> ATP + Thyminose in the cytosol. Deoxyribokinase (EC 2.7.1.15), no gene assigned.
- ATP + Glycerate -> ADP + 2-Phospho-D-glycerate in the cytosol. glycerate kinase (EC 2.7.1.31), no gene assigned.

Subsystem: Pentose phosphate pathway